SGB_006 (petemeng/metagenomics-best-practices): glycogen degradation II
Organism: an organism or community that the file does not name
57 reactions and 6 genes.

reaction | equation | compartment | EC | gene rule | PMID
rxn00547_c0: ATP:D-fructose 6-phosphotransferase | ATP + D-Fructose => H+ + ADP + D-fructose-6-phosphate | cytosol | 2.7.1.4 | - | -
rxn00635_c0: ITP:D-fructose 6-phosphotransferase | ITP + D-Fructose => H+ + IDP + D-fructose-6-phosphate | cytosol | 2.7.1.1, 2.7.1.2 | - | -
rxn00778_c0: D-Ribose 1,5-phosphomutase | Ribose 1-phosphate <=> ribose-5-phosphate | cytosol | 5.4.2.7 | SGB_006__k141_12393_5 or SGB_006__k141_27611_5 or SGB_006__k141_52449_5 | -
rxn00842_c0: dATP:D-fructose 6-phosphotransferase | D-Fructose + dATP => H+ + D-fructose-6-phosphate + dADP | cytosol | 2.7.1.1, 2.7.1.2 | - | -
rxn00975_c0: ATP:D-mannose 6-phosphotransferase | ATP + D-Mannose => H+ + ADP + D-mannose-6-phosphate | cytosol | 2.7.1.7 | - | -
rxn00976_c0: ITP:D-mannose 6-phosphotransferase | ITP + D-Mannose => H+ + IDP + D-mannose-6-phosphate | cytosol | 2.7.1.1, 2.7.1.2 | - | -
rxn00978_c0: dATP:D-mannose 6-phosphotransferase | dATP + D-Mannose => H+ + dADP + D-mannose-6-phosphate | cytosol | 2.7.1.1, 2.7.1.2 | - | -
rxn01169_c0: ATP:beta-D-glucose 6-phosphotransferase | beta-D-Glucose + ATP => H+ + ADP + beta-D-Glucose 6-phosphate | cytosol | 2.7.1.1, 2.7.1.2 | - | -
rxn12204_c0: alpha-D-glucose 1,6-phosphomutase | Glucose-1-phosphate <=> beta-D-Glucose 6-phosphate | cytosol | 5.4.2.2 | SGB_006__k141_12393_5 or SGB_006__k141_52449_5 | -
rxn01439_c0: ATP:D-glucosamine 6-phosphotransferase | ATP + GLUM => H+ + ADP + D-Glucosamine phosphate | cytosol | 2.7.1.1, 2.7.1.2 | - | -
rxn01442_c0: ITP:D-glucosamine 6-phosphotransferase | ITP + GLUM => H+ + IDP + D-Glucosamine phosphate | cytosol | 2.7.1.1, 2.7.1.2 | - | -
rxn01443_c0: dATP:D-glucosamine 6-phosphotransferase | dATP + GLUM => H+ + D-Glucosamine phosphate + dADP | cytosol | 2.7.1.1, 2.7.1.2 | - | -
rxn02042_c0: ATP:D-hexose 6-phosphotransferase | ATP + D-Hexose => ADP + D-Hexose 6-phosphate | cytosol | 2.7.1.1, 2.7.1.2 | - | -
rxn02043_c0: ITP:D-hexose 6-phosphotransferase | ITP + D-Hexose => IDP + D-Hexose 6-phosphate | cytosol | 2.7.1.1, 2.7.1.2 | - | -
rxn02044_c0: dATP:D-hexose 6-phosphotransferase | dATP + D-Hexose => dADP + D-Hexose 6-phosphate | cytosol | 2.7.1.1, 2.7.1.2 | - | -
rxn02057_c0: ATP:D-hexose 6-phosphotransferase | ATP + Sorbitol => H+ + ADP + Sorbitol 6-phosphate | cytosol | 2.7.1.1, 2.7.1.2 | - | -
rxn02059_c0: ITP:D-hexose 6-phosphotransferase | ITP + Sorbitol => H+ + IDP + Sorbitol 6-phosphate | cytosol | 2.7.1.1, 2.7.1.2 | - | -
rxn02060_c0: dATP:D-hexose 6-phosphotransferase | dATP + Sorbitol => H+ + dADP + Sorbitol 6-phosphate | cytosol | 2.7.1.1, 2.7.1.2 | - | -
rxn02379_c0: alpha-D-Hexose 1-phosphate 1,6-phosphomutase | alpha-D-Hexose 1-phosphate <=> alpha-D-Hexose 6-phosphate | cytosol | 5.4.2.2 | SGB_006__k141_12393_5 or SGB_006__k141_52449_5 | -
rxn06094_c0: Dextrin 6-alpha-D-glucanohydrolase | H2O + Starch => D-Glucose + Amylose | cytosol | 3.2.1.33, 2.4.1.25 | SGB_006__k141_488_1 | -
rxn00216_c0: ATP:D-glucose 6-phosphotransferase | D-Glucose + ATP => H+ + ADP + D-glucose-6-phosphate | cytosol | 2.7.1.1, 2.7.1.2 | - | -
rxn00704_c0: alpha-D-Glucose 1-phosphate 1,6-phosphomutase | Glucose-1-phosphate <=> D-glucose-6-phosphate | cytosol | 5.4.2.2 | SGB_006__k141_12393_5 or SGB_006__k141_52449_5 | -
rxn00518_c0: ITP:D-glucose 6-phosphotransferase | D-Glucose + ITP => H+ + D-glucose-6-phosphate + IDP | cytosol | 2.7.1.1, 2.7.1.2 | - | -
rxn00841_c0: dATP:D-glucose 6-phosphotransferase | D-Glucose + dATP => H+ + D-glucose-6-phosphate + dADP | cytosol | 2.7.1.1, 2.7.1.2 | - | -
rxn08126_c0: Amylomaltase (maltotriose) | Maltose + Amylotriose <=> D-Glucose + Maltotetraose | cytosol | 2.4.1.25 | SGB_006__k141_488_1 | -
rxn08127_c0: Amylomaltase (maltotetraose) | Maltose + Maltotetraose <=> D-Glucose + Maltopentaose | cytosol | 2.4.1.25 | SGB_006__k141_488_1 | -
rxn08128_c0: Amylomaltase (maltopentaose) | Maltose + Maltopentaose <=> D-Glucose + Maltohexaose | cytosol | 2.4.1.25 | SGB_006__k141_488_1 | -
rxn08129_c0: Amylomaltase (maltohexaose) | Maltose + Maltohexaose <=> D-Glucose + Maltoheptaose | cytosol | 2.4.1.25 | SGB_006__k141_488_1 | -
rxn06096_c0: 1,4-alpha-D-Glucan:orthophosphate alpha-D-glucosyltransferase | Phosphate + Starch => Glucose-1-phosphate + Amylose | cytosol | 2.4.1.1 | SGB_006__k141_256_1 | -
rxn10363_c0: glycogen phosphorylase | Phosphate + branching glycogen <=> Glucose-1-phosphate + glycogen(n-1)branch | cytosol | 2.4.1.1 | SGB_006__k141_256_1 | -
rxn15059_c0: ITP:D-glucose 6-phosphotransferase | beta-D-Glucose + ITP => H+ + IDP + beta-D-Glucose 6-phosphate | cytosol | 2.7.1.1, 2.7.1.2 | - | -
rxn15081_c0: ATP:D-fructose 6-phosphotransferase | ATP + D-Fructose => H+ + ADP + 6-O-phosphonato-beta-D-fructofuranose | cytosol | 2.7.1.4 | - | -
rxn15084_c0: ITP:D-fructose 6-phosphotransferase | ITP + D-Fructose => H+ + IDP + 6-O-phosphonato-beta-D-fructofuranose | cytosol | 2.7.1.1, 2.7.1.2 | - | -
rxn15115_c0: D-Ribose 1,5-phosphomutase | Ribose 1-phosphate <=> alpha-D-Ribose 5-phosphate | cytosol | 5.4.2.7 | SGB_006__k141_12393_5 or SGB_006__k141_27611_5 or SGB_006__k141_52449_5 | -
rxn15149_c0: dATP:D-glucose 6-phosphotransferase | beta-D-Glucose + dATP => H+ + dADP + beta-D-Glucose 6-phosphate | cytosol | 2.7.1.1, 2.7.1.2 | - | -
rxn15150_c0: dATP:D-fructose 6-phosphotransferase | D-Fructose + dATP => H+ + dADP + 6-O-phosphonato-beta-D-fructofuranose | cytosol | 2.7.1.1, 2.7.1.2 | - | -
rxn15173_c0: ATP:D-mannose 6-phosphotransferase | ATP + ALPHA-D-MANNOSE => H+ + ADP + D-mannose-6-phosphate | cytosol | 2.7.1.1, 2.7.1.2 | - | -
rxn15174_c0: ATP:D-mannose 6-phosphotransferase | ATP + beta-D-Mannose => H+ + ADP + D-mannose-6-phosphate | cytosol | 2.7.1.1, 2.7.1.2 | - | -
rxn15175_c0: ITP:D-mannose 6-phosphotransferase | ITP + ALPHA-D-MANNOSE => H+ + IDP + D-mannose-6-phosphate | cytosol | 2.7.1.1, 2.7.1.2 | - | -
rxn15176_c0: ITP:D-mannose 6-phosphotransferase | ITP + beta-D-Mannose => H+ + IDP + D-mannose-6-phosphate | cytosol | 2.7.1.1, 2.7.1.2 | - | -
rxn15180_c0: dATP:D-mannose 6-phosphotransferase | dATP + ALPHA-D-MANNOSE => H+ + dADP + D-mannose-6-phosphate | cytosol | 2.7.1.1, 2.7.1.2 | - | -
rxn15181_c0: dATP:D-mannose 6-phosphotransferase | dATP + beta-D-Mannose => H+ + dADP + D-mannose-6-phosphate | cytosol | 2.7.1.1, 2.7.1.2 | - | -
rxn15284_c0: ATP:D-glucosamine 6-phosphotransferase | ATP + beta-D-Glucosamine => H+ + ADP + D-Glucosamine phosphate | cytosol | 2.7.1.1, 2.7.1.2 | - | -
rxn15287_c0: ITP:D-glucosamine 6-phosphotransferase | ITP + beta-D-Glucosamine => H+ + IDP + D-Glucosamine phosphate | cytosol | 2.7.1.1, 2.7.1.2 | - | -
rxn15288_c0: dATP:D-glucosamine 6-phosphotransferase | dATP + beta-D-Glucosamine => H+ + D-Glucosamine phosphate + dADP | cytosol | 2.7.1.1, 2.7.1.2 | - | -
rxn15435_c0: ATP:D-fructose 6-phosphotransferase | ATP + FRUCTOSE => H+ + ADP + 6-O-phosphonato-beta-D-fructofuranose | cytosol | 2.7.1.4 | - | -
rxn15590_c0: R06158 | H2O + Dextrin => Amylose + ALPHA-D-GLUCOSE | cytosol | 3.2.1.33, 2.4.1.25 | SGB_006__k141_488_1 | -
rxn15058_c0: ITP:D-glucose 6-phosphotransferase | ITP + ALPHA-D-GLUCOSE => H+ + IDP + 6-O-phosphonato-alpha-D-glucopyranose | cytosol | 2.7.1.1, 2.7.1.2 | - | -
rxn15148_c0: dATP:D-glucose 6-phosphotransferase | dATP + ALPHA-D-GLUCOSE => H+ + dADP + 6-O-phosphonato-alpha-D-glucopyranose | cytosol | 2.7.1.1, 2.7.1.2 | - | -
rxn15249_c0: ATP:alpha-D-glucose 6-phosphotransferase | ATP + ALPHA-D-GLUCOSE => H+ + ADP + 6-O-phosphonato-alpha-D-glucopyranose | cytosol | 2.7.1.1, 2.7.1.2 | - | -
rxn15594_c0: R06185 | Phosphate + Dextrin => Glucose-1-phosphate + Amylose | cytosol | 2.4.1.1 | SGB_006__k141_256_1 | -
rxn90038_c0: gamma-amylase (exo, acting on n=27 starch) | 26 H2O + starch (n=27, 3xalpha1-6, 23xalpha1-4)-e0 => 27 D-Glucose | extracellular space | 3.2.1.3 | SGB_006__k141_12648_2 | -
rxn90039_c0: gamma-amylase (exo, acting on maltotridecaose) | 12 H2O + Maltotridecaose-e0 => 13 D-Glucose | extracellular space | 3.2.1.3 | SGB_006__k141_12648_2 | -
rxn90040_c0: gamma-amylase (exo, acting on Maltoundecaose) | 10 H2O + Maltoundecaose-e0 => 11 D-Glucose | extracellular space | 3.2.1.3 | SGB_006__k141_12648_2 | -
rxn90041_c0: gamma-amylase (exo, acting on Maltooctaose) | 7 H2O + Maltooctaose-e0 => 8 D-Glucose | extracellular space | 3.2.1.3 | SGB_006__k141_12648_2 | -
rxn90042_c0: gamma-amylase (exo, acting on Maltohexaose) | 5 H2O + Maltohexaose-e0 => 6 D-Glucose | extracellular space | 3.2.1.3 | SGB_006__k141_12648_2 | -
rxn90045_c0: gamma-amylase (exo, acting on n=19 starch) | 18 H2O + starch (n=19, 3xalpha1-6, 15xalpha1-4)-e0 => 19 D-Glucose | extracellular space | 3.2.1.3 | SGB_006__k141_12648_2 | -